Organism: Bos taurus
Category: Metabolic
Propagated by homology from PW027769

## Description
A triglyceride (TG, triacylglycerol, TAG, or triacylglyceride) is an ester derived from glycerol and three fatty acids. Triglycerides are the main constituents of body fat in humans and other animals, as well as vegetable fat. They are also present in the blood to enable the bidirectional transference of adipose fat and blood glucose from the liver, and are a major component of human skin oils. (Wikipedia) De novo biosynthesis of triglycerides is also known as the phosphatidic acid pathway, and it is mainly associated with the liver and adipose tissue. All membrane-localized enzymes are coloured dark green in the image. First, dihydroxyacetone phosphate (or glycerone phosphate) from glycolysis is used by the cytosolic enzyme glycerol-3-phosphate dehydrogenase [NAD(+)] to synthesize sn-glycerol 3-phosphate. Second, the mitochondrial outer membrane enzyme glycerol-3-phosphate acyltransferase esterifies an acyl-group to the sn-1 position of sn-glycerol 3-phosphate to form 1-acyl-sn-glycerol 3-phosphate (lysophosphatidic acid or LPA). The next three steps are localized to the endoplasmic reticulum membrane. The enzyme 1-acyl-sn-glycerol-3-phosphate acyltransferase converts LPA into phosphatidic acid (1,2-diacyl-sn-glycerol 3-phosphate) by esterifying an acyl-group to the sn-2 position of the glycerol backbone. Next, magnesium-dependent phosphatidate phosphatase catalyzes the conversion of phosphatidic acid into diacylglycerol. Last, the enzyme diacylglycerol O-acyltransferase synthesizes triacylglycerol from diacylglycerol and a fatty acyl-CoA.

## Reactions among these elements
1. Dihydroxyacetone phosphate + NADH => Glycerol 3-phosphate + NAD; enzyme: Glycerol-3-phosphate dehydrogenase [NAD(+)], cytoplasmic (GPD1)
2. Octanoyl-CoA + Glycerol 3-phosphate => Coenzyme A + LysoPA(8:0/0:0); enzyme: Glycerol-3-phosphate acyltransferase (GNPAT)
3. LysoPA(8:0/0:0) + Stearoyl-CoA => Coenzyme A + PA(8:0/18:0); enzyme: 1-Acyl-sn-glycerol-3-phosphate acyltransferase (AGPAT1)
4. PA(8:0/18:0) + Water => DG(8:0/18:0/0:0) + Phosphate; enzyme: Phosphatidate phosphatase
5. DG(8:0/18:0/0:0) + Tetradecanoyl-CoA  => TG(8:0/18:0/14:0) + Coenzyme A; enzyme: Diacylglycerol O-acyltransferase

## Proteins
Glycerol-3-phosphate dehydrogenase [NAD(+)], cytoplasmic (GPD1, Q5EA88)

## Metabolites
Coenzyme A; DG(8:0/18:0/0:0); Dihydroxyacetone phosphate; Glycerol 3-phosphate; Hydrogen Ion; LysoPA(8:0/0:0); NAD; NADH; Octanoyl-CoA; PA(8:0/18:0); Phosphate; Stearoyl-CoA; Tetradecanoyl-CoA ; TG(8:0/18:0/14:0); Water

Pathway: De Novo Triacylglycerol Biosynthesis TG(8:0/18:0/14:0) (PW160372)